One subsystem of KBase model GCF_000021485.1, a genome-scale metabolic model of Acidithiobacillus ferrooxidans ATCC 23270: 8 reactions and 7 genes.
The model file names no subsystems; reactions are grouped by the subsystem or pathway that their identifiers have in BiGG, VMH, KEGG or MetaCyc, so a group may be only a fragment of its pathway.

reaction | equation | compartment | EC | gene rule | PMID
(S)-malate:NAD+ oxidoreductase | NAD + L-Malate <=> NADH + Oxaloacetate + H+ | cytosol | 1.1.1.299, 1.1.1.37 | AFE_RS13755 | -
acetyl-CoA:oxaloacetate C-acetyltransferase (thioester-hydrolysing) | H2O + Acetyl-CoA + Oxaloacetate => CoA + H+ + Citrate | cytosol | 2.3.3.1, 2.3.3.16, 2.3.3.3 | AFE_RS14055 | -
citrate hydro-lyase (cis-aconitate-forming) | Citrate <=> H2O + cis-Aconitate | cytosol | 4.2.1.3, 4.2.1.4 | AFE_RS01995 | -
isocitrate hydro-lyase (cis-aconitate-forming) | Isocitrate <=> H2O + cis-Aconitate | cytosol | 4.2.1.3 | AFE_RS01995 | -
Succinate:CoA ligase (ADP-forming) | ATP + CoA + Succinate <=> ADP + Phosphate + Succinyl-CoA | cytosol | 6.2.1.5 | sucD [AFE_RS02015] and sucC [AFE_RS02005] | -
(S)-malate hydro-lyase (fumarate-forming) | L-Malate <=> H2O + Fumarate | cytosol | 4.2.1.2 | fumC [AFE_RS12265] | -
Isocitrate:NADP+ oxidoreductase (decarboxylating) | NADP + Isocitrate <=> NADPH + H+ + Oxalosuccinate | cytosol | 1.1.1.42 | icd [AFE_RS02000] | -
oxalosuccinate carboxy-lyase (2-oxoglutarate-forming) | H+ + Oxalosuccinate => CO2 + 2-Oxoglutarate | cytosol | 1.1.1.42, 4.1.1.- | icd [AFE_RS02000] | -

Subsystem: Citrate cycle (TCA cycle)